A KEGG organism pathway
Organism: Pseudomonas viridinivis (Prokaryotes > Bacteria > other Gammaproteobacteria > Pseudomonas)
Projected from a reference pathway through KEGG orthologs, so not all of it need apply to this organism.
Only part of this genome's gene assignments is listed here. (part 3 of 4)

Further reactions
* Enoylglutaryl-[acp] methyl ester <=> Glutaryl-[acp] methyl ester. Enoylglutaryl-[acp] methyl ester + NADPH + H+ <=> Glutaryl-[acp] methyl ester + NADP+ (R10118, EC 1.3.1.10). Catalysed by enoyl-[acyl-carrier protein] reductase I: fabI.
* Enoylpimeloyl-[acp] methyl ester <=> Pimeloyl-[acyl-carrier protein] methyl ester. Enoylpimeloyl-[acp] methyl ester + NADPH + H+ <=> Pimeloyl-[acyl-carrier protein] methyl ester + NADP+ (R10122, EC 1.3.1.10). Catalysed by enoyl-[acyl-carrier protein] reductase I: fabI.
* GTP <=> 2,5-Diamino-6-(5-phospho-D-ribosylamino)pyrimidin-4(3H)-one. GTP + 4 H2O <=> Formate + 2,5-Diamino-6-(5-phospho-D-ribosylamino)pyrimidin-4(3H)-one + 2 Orthophosphate (R00425, EC 3.5.4.25). Catalysed by GTP cyclohydrolase II: ribA (AABC73_25130); 3,4-dihydroxy 2-butanone 4-phosphate synthase / GTP cyclohydrolase II: ribBA (AABC73_25155).
* D-Ribulose 5-phosphate <=> L-3,4-Dihydroxybutan-2-one 4-phosphate. D-Ribulose 5-phosphate <=> L-3,4-Dihydroxybutan-2-one 4-phosphate + Formate (R07281, EC 4.1.99.12). Catalysed by 3,4-dihydroxy 2-butanone 4-phosphate synthase / GTP cyclohydrolase II: ribBA.
* Adenylyl-[sulfur-carrier protein] <=> Thiocarboxy-[sulfur-carrier protein]. [Enzyme]-S-sulfanylcysteine + Adenylyl-[sulfur-carrier protein] + Reduced acceptor <=> AMP + Thiocarboxy-[sulfur-carrier protein] + [Enzyme]-cysteine + Acceptor (R07461, EC 2.8.1.4). Catalysed by tRNA uracil 4-sulfurtransferase: thiI (AABC73_00525).
* Thiamin monophosphate <=> Thiamin diphosphate. ATP + Thiamin monophosphate <=> ADP + Thiamin diphosphate (R00617, EC 2.7.4.16). Catalysed by thiamine-monophosphate kinase: thiL (AABC73_25140).
* 4-Hydroxy-3-polyprenylbenzoate <=> 2-Polyprenylphenol. 2-Polyprenylphenol + CO2 <=> 4-Hydroxy-3-polyprenylbenzoate (R04985, EC 4.1.1.98). Catalysed by flavin prenyltransferase: ubiX.
* 2-Polyprenyl-6-hydroxyphenol <=> 2-Polyprenyl-6-methoxyphenol. 2-Polyprenyl-6-hydroxyphenol + S-Adenosyl-L-methionine <=> 2-Polyprenyl-6-methoxyphenol + S-Adenosyl-L-homocysteine (R08769, EC 2.1.1.222). Catalysed by 2-polyprenyl-6-hydroxyphenyl methylase / 3-demethylubiquinone-9 3-methyltransferase: ubiG (AABC73_21510).
* 2-Polyprenyl-6-methoxyphenol <=> 2-Methoxy-6-all-trans-polyprenyl-1,4-benzoquinol. 2-Polyprenyl-6-methoxyphenol + Oxygen <=> 2-Methoxy-6-all-trans-polyprenyl-1,4-benzoquinol + H2O (R12658, EC 1.14.13.-). Catalysed by 2-octaprenyl-6-methoxyphenol hydroxylase: ubiH (AABC73_28305).
* 3-Demethylubiquinol <=> Ubiquinol. S-Adenosyl-L-methionine + 3-Demethylubiquinol <=> S-Adenosyl-L-homocysteine + Ubiquinol (R12657, EC 2.1.1.64). Catalysed by 2-polyprenyl-6-hydroxyphenyl methylase / 3-demethylubiquinone-9 3-methyltransferase: ubiG.
* D-Xylulose <=> D-Xylulose 5-phosphate. ATP + D-Xylulose <=> ADP + D-Xylulose 5-phosphate (R01639, EC 2.7.1.17). Catalysed by xylulokinase: xylB (AABC73_15935).
* L-Homoserine <=> O-Phospho-L-homoserine. ATP + L-Homoserine <=> ADP + O-Phospho-L-homoserine (R01771, EC 2.7.1.39). Catalysed by phosphoserine / homoserine phosphotransferase: thrH; homoserine kinase type II: AABC73_27960.
* Cob(II)yrinate a,c diamide <=> Adenosyl cobyrinate a,c diamide. 2 ATP + 2 Cob(II)yrinate a,c diamide + [Reduced NADPH---hemoprotein reductase] <=> 2 Triphosphate + 2 Adenosyl cobyrinate a,c diamide + [Oxidized NADPH---hemoprotein reductase] (R12184, EC 2.5.1.17). Catalysed by cob(I)alamin adenosyltransferase: cobO (AABC73_21705).
* Adenosyl cobinamide <=> Adenosyl cobinamide phosphate. Adenosyl cobinamide + ATP <=> Adenosyl cobinamide phosphate + ADP (R05221, EC 2.7.1.156). Catalysed by adenosylcobinamide kinase / adenosylcobinamide-phosphate guanylyltransferase: cobU (AABC73_21675).
* Adenosyl cobinamide <=> Adenosyl cobinamide phosphate. Adenosyl cobinamide + GTP <=> Adenosyl cobinamide phosphate + GDP (R06558, EC 2.7.1.156). Catalysed by adenosylcobinamide kinase / adenosylcobinamide-phosphate guanylyltransferase: cobU.
* Adenosyl cobinamide phosphate <=> Adenosine-GDP-cobinamide. Adenosyl cobinamide phosphate + GTP <=> Adenosine-GDP-cobinamide + Diphosphate (R05222, EC 2.7.7.62). Catalysed by adenosylcobinamide kinase / adenosylcobinamide-phosphate guanylyltransferase: cobU.
* N1-(5-Phospho-alpha-D-ribosyl)-5,6-dimethylbenzimidazole <=> alpha-Ribazole. N1-(5-Phospho-alpha-D-ribosyl)-5,6-dimethylbenzimidazole + H2O <=> alpha-Ribazole + Orthophosphate (R04594, EC 3.1.3.73). Catalysed by alpha-ribazole phosphatase: cobC (AABC73_21665).
* 5-Carboxy-2-pentenoyl-CoA <=> (3S)-3-Hydroxyadipyl-CoA. 5-Carboxy-2-pentenoyl-CoA + H2O <=> (3S)-3-Hydroxyadipyl-CoA (R06942, EC 4.2.1.17). Catalysed by 3-hydroxyacyl-CoA dehydrogenase / enoyl-CoA hydratase / 3-hydroxybutyryl-CoA epimerase / enoyl-CoA isomerase: fadB.
* (3S)-3-Hydroxyadipyl-CoA <=> 3-Oxoadipyl-CoA. (3S)-3-Hydroxyadipyl-CoA + NAD+ <=> 3-Oxoadipyl-CoA + NADH + H+ (R06941, EC 1.1.1.35). Catalysed by 3-hydroxyacyl-CoA dehydrogenase / enoyl-CoA hydratase / 3-hydroxybutyryl-CoA epimerase / enoyl-CoA isomerase: fadB.
* 3-Oxoadipyl-CoA <=> Succinyl-CoA. Succinyl-CoA + Acetyl-CoA <=> CoA + 3-Oxoadipyl-CoA (R00829, EC 2.3.1.16). Catalysed by acetyl-CoA acyltransferase: fadA.
* Glycine <=> Iminoglycine. Glycine + Oxygen <=> Iminoglycine + Hydrogen peroxide (R07463, EC 1.4.3.19). Catalysed by glycine oxidase: thiO (AABC73_24400).
* 4-Methyl-2-oxopentanoate + Thiamin diphosphate <=> 3-Methyl-1-hydroxybutyl-ThPP + CO2 (R07601, EC 1.2.4.4). Catalysed by 2-oxoisovalerate dehydrogenase E1 component subunit alpha: pdhA (AABC73_05400).
* 3-Methyl-1-hydroxybutyl-ThPP + Enzyme N6-(lipoyl)lysine <=> [Dihydrolipoyllysine-residue (2-methylpropanoyl)transferase] S-(3-methylbutanoyl)dihydrolipoyllysine + Thiamin diphosphate (R07602, EC 1.2.4.4). Catalysed by 2-oxoisovalerate dehydrogenase E1 component subunit alpha: pdhA.
* 3-Methylglutaconyl-CoA <=> (S)-3-Hydroxy-3-methylglutaryl-CoA. (S)-3-Hydroxy-3-methylglutaryl-CoA <=> 3-Methylglutaconyl-CoA + H2O (R02085, EC 4.2.1.18). Catalysed by methylglutaconyl-CoA hydratase: AABC73_12545.
* 1-Deoxy-D-xylulose 5-phosphate <=> 2-C-Methyl-D-erythritol 4-phosphate. 2-C-Methyl-D-erythritol 4-phosphate + NADP+ <=> 1-Deoxy-D-xylulose 5-phosphate + NADPH + H+ (R05688, EC 1.1.1.267). Catalysed by 1-deoxy-D-xylulose-5-phosphate reductoisomerase: ispC (AABC73_07150).
* 2-C-Methyl-D-erythritol 2,4-cyclodiphosphate <=> 1-Hydroxy-2-methyl-2-butenyl 4-diphosphate. 2-C-Methyl-D-erythritol 2,4-cyclodiphosphate + 2 Reduced ferredoxin <=> 1-Hydroxy-2-methyl-2-butenyl 4-diphosphate + H2O + 2 Oxidized ferredoxin (R08689, EC 1.17.7.1). Catalysed by (E)-4-hydroxy-3-methylbut-2-enyl-diphosphate synthase: ispG (AABC73_06270).
* 2-C-Methyl-D-erythritol 2,4-cyclodiphosphate <=> 1-Hydroxy-2-methyl-2-butenyl 4-diphosphate. 1-Hydroxy-2-methyl-2-butenyl 4-diphosphate + H2O + Oxidized flavodoxin <=> 2-C-Methyl-D-erythritol 2,4-cyclodiphosphate + Reduced flavodoxin (R10859, EC 1.17.7.3). Catalysed by (E)-4-hydroxy-3-methylbut-2-enyl-diphosphate synthase: ispG.
* Benzoate <=> (1R,6S)-1,6-Dihydroxycyclohexa-2,4-diene-1-carboxylate. Benzoate + NADH + H+ + Oxygen <=> (1R,6S)-1,6-Dihydroxycyclohexa-2,4-diene-1-carboxylate + NAD+ (R05621, EC 1.14.12.10). Catalysed by benzoate/toluate 1,2-dioxygenase subunit beta: benB (AABC73_10390).
* Toluate <=> cis-1,2-Dihydroxy-4-methylcyclohexa-3,5-diene-1-carboxylate. Toluate + Oxygen + NADH + H+ <=> cis-1,2-Dihydroxy-4-methylcyclohexa-3,5-diene-1-carboxylate + NAD+ (R05290, EC 1.14.12.-). Catalysed by benzoate/toluate 1,2-dioxygenase subunit beta: benB.
* o-Toluate <=> 1,2-Dihydroxy-6-methylcyclohexa-3,5-dienecarboxylate. o-Toluate + Oxygen + NADH + H+ <=> 1,2-Dihydroxy-6-methylcyclohexa-3,5-dienecarboxylate + NAD+ (R05428, EC 1.14.12.-). Catalysed by benzoate/toluate 1,2-dioxygenase subunit beta: benB.
* m-Methylbenzoate <=> 1,6-Dihydroxy-5-methylcyclohexa-2,4-dienecarboxylate. m-Methylbenzoate + NADH + Oxygen + H+ <=> 1,6-Dihydroxy-5-methylcyclohexa-2,4-dienecarboxylate + NAD+ (R05665, EC 1.14.12.-). Catalysed by benzoate/toluate 1,2-dioxygenase subunit beta: benB.
* Pantetheine 4'-phosphate <=> Dephospho-CoA. ATP + Pantetheine 4'-phosphate <=> Diphosphate + Dephospho-CoA (R03035, EC 2.7.7.3). Catalysed by pantetheine-phosphate adenylyltransferase: coaD (AABC73_27625).
* 2-Dehydro-3-deoxy-D-arabino-heptonate 7-phosphate <=> 3-Dehydroquinate. 2-Dehydro-3-deoxy-D-arabino-heptonate 7-phosphate <=> 3-Dehydroquinate + Orthophosphate (R03083, EC 4.2.3.4). Catalysed by 3-dehydroquinate synthase: aroB (AABC73_27155).
* 3-Dehydroquinate <=> 3-Dehydroshikimate. 3-Dehydroquinate <=> 3-Dehydroshikimate + H2O (R03084, EC 4.2.1.10). Catalysed by 3-dehydroquinate dehydratase II: aroQ (AABC73_03585).
* Acetyl phosphate <=> Acetyl-CoA. Acetyl-CoA + Orthophosphate <=> CoA + Acetyl phosphate (R00230, EC 2.3.1.8). Catalysed by phosphate acetyltransferase: pta (AABC73_05260).
* Acetate <=> Acetyl-CoA. ATP + Acetate + CoA <=> AMP + Diphosphate + Acetyl-CoA (R00235, EC 6.2.1.1). Catalysed by acetyl-CoA synthetase: acs (AABC73_04640), acs (AABC73_08140).
* 10-Formyltetrahydrofolate <=> 5,10-Methenyltetrahydrofolate. 5,10-Methenyltetrahydrofolate + H2O <=> 10-Formyltetrahydrofolate + H+ (R01655, EC 3.5.4.9). Catalysed by methylenetetrahydrofolate dehydrogenase (NADP+) / methenyltetrahydrofolate cyclohydrolase: folD (AABC73_20085).
* 5,10-Methenyltetrahydrofolate <=> 5,10-Methylenetetrahydrofolate. 5,10-Methylenetetrahydrofolate + NADP+ <=> 5,10-Methenyltetrahydrofolate + NADPH (R01220, EC 1.5.1.5). Catalysed by methylenetetrahydrofolate dehydrogenase (NADP+) / methenyltetrahydrofolate cyclohydrolase: folD.
* D-Galactonate <=> 2-Dehydro-3-deoxy-D-galactonate. D-Galactonate <=> 2-Dehydro-3-deoxy-D-galactonate + H2O (R03033, EC 4.2.1.6). Catalysed by galactonate dehydratase: dgoD (AABC73_18985).
* IMP <=> Inosine. IMP + H2O <=> Inosine + Orthophosphate (R01126, EC 3.1.3.5, 3.1.3.-). Catalysed by 5'/3'-nucleotidase: surE; GMP/IMP 5'-nucleotidase: yrfG.
* AMP <=> Adenosine. AMP + H2O <=> Adenosine + Orthophosphate (R00183, EC 3.1.3.5). Catalysed by 5'/3'-nucleotidase: surE.
* Orotate + 5-Phospho-alpha-D-ribose 1-diphosphate <=> Orotidine 5'-phosphate. Orotidine 5'-phosphate + Diphosphate <=> Orotate + 5-Phospho-alpha-D-ribose 1-diphosphate (R01870, EC 2.4.2.10). Catalysed by orotate phosphoribosyltransferase: pyrE (AABC73_00330).
* Orotidine 5'-phosphate <=> UMP. Orotidine 5'-phosphate <=> UMP + CO2 (R00965, EC 4.1.1.23). Catalysed by orotidine-5'-phosphate decarboxylase: pyrF (AABC73_09205).
* Isocitrate <=> Glyoxylate. Isocitrate <=> Succinate + Glyoxylate (R00479, EC 4.1.3.1). Catalysed by isocitrate/methylisocitrate lyase: aceA.
* 7,8-Diaminononanoate <=> Dethiobiotin. ATP + 7,8-Diaminononanoate + CO2 <=> ADP + Orthophosphate + Dethiobiotin (R03182, EC 6.3.3.3). Catalysed by dethiobiotin synthetase: bioD (AABC73_26705).
* Dethiobiotin <=> Biotin. Dethiobiotin + Sulfur donor + 2 S-Adenosyl-L-methionine + 2 e- + 2 H+ <=> Biotin + 2 L-Methionine + 2 5'-Deoxyadenosine (R01078, EC 2.8.1.6). Catalysed by biotin synthase: bioB (AABC73_26725).
* 5-Hydroxy-2-oxo-4-ureido-2,5-dihydro-1H-imidazole-5-carboxylate <=> (S)-Allantoin. 5-Hydroxy-2-oxo-4-ureido-2,5-dihydro-1H-imidazole-5-carboxylate <=> (S)-Allantoin + CO2 (R06604, EC 4.1.1.97). Catalysed by 2-oxo-4-hydroxy-4-carboxy-5-ureidoimidazoline decarboxylase: uraD (AABC73_08860).
* (S)-Allantoin <=> Allantoate. (S)-Allantoin + H2O <=> Allantoate (R02425, EC 3.5.2.5). Catalysed by allantoinase: puuE (AABC73_08865).
* Allantoate <=> Urea. Allantoate + H2O <=> (S)-Ureidoglycolate + Urea (R02422, EC 3.5.3.4). Catalysed by allantoicase: alc (AABC73_08855).
* ADP-glucose <=> Amylose. ADP-glucose + Amylose <=> ADP + Amylose (R02421, EC 2.4.1.21). Catalysed by starch synthase: glgA (AABC73_15635).
* 7,8-Dihydroneopterin 3'-triphosphate <=> 6-Pyruvoyltetrahydropterin. 7,8-Dihydroneopterin 3'-triphosphate <=> 6-Pyruvoyltetrahydropterin + Triphosphate (R04286, EC 4.2.3.12). Catalysed by 6-pyruvoyltetrahydropterin/6-carboxytetrahydropterin synthase: queD.
* L-Serine <=> O-Acetyl-L-serine. L-Serine + Acetyl-CoA <=> O-Acetyl-L-serine + CoA (R00586, EC 2.3.1.30). Catalysed by serine O-acetyltransferase: cysE (AABC73_06205), epsC (AABC73_28560).
* Chorismate <=> Anthranilate. Chorismate + Ammonia <=> Anthranilate + Pyruvate + H2O (R00985, EC 4.1.3.27). Catalysed by anthranilate synthase component I: trpE (AABC73_03705).
* Chorismate <=> Anthranilate. Chorismate + L-Glutamine <=> Anthranilate + Pyruvate + L-Glutamate (R00986, EC 4.1.3.27). Catalysed by anthranilate synthase component I: trpE.
* L-Tyrosine <=> 3-(4-Hydroxyphenyl)pyruvate. L-Tyrosine + 2-Oxoglutarate <=> 3-(4-Hydroxyphenyl)pyruvate + L-Glutamate (R00734, EC 2.6.1.9). Catalysed by histidinol-phosphate aminotransferase: hisC.
* Homogentisate <=> 4-Maleylacetoacetate. Homogentisate + Oxygen <=> 4-Maleylacetoacetate (R02519, EC 1.13.11.5). Catalysed by homogentisate 1,2-dioxygenase: hmgA (AABC73_19510).
* 4-Fumarylacetoacetate <=> Acetoacetate + Fumarate. Acetoacetate + Fumarate <=> 4-Fumarylacetoacetate + H2O (R01364, EC 3.7.1.2). Catalysed by fumarylacetoacetase: fahA (AABC73_19505).
* L-Aspartate <=> beta-Alanine. L-Aspartate <=> beta-Alanine + CO2 (R00489, EC 4.1.1.11). Catalysed by aspartate 1-decarboxylase: panD (AABC73_04650).
* (R)-Pantoate + beta-Alanine <=> Pantothenate. ATP + (R)-Pantoate + beta-Alanine <=> AMP + Diphosphate + Pantothenate (R02473, EC 6.3.2.1). Catalysed by pantoate--beta-alanine ligase: panC (AABC73_04655).
* Uracil <=> (Z)-3-Ureidoacrylate peracid. Uracil + Reduced FMN + Oxygen <=> (Z)-3-Ureidoacrylate peracid + FMN (R09936, EC 1.14.99.46). Catalysed by pyrimidine oxygenase: rutA (AABC73_10750).
* (Z)-3-Ureidoacrylate peracid <=> (Z)-3-Peroxyaminoacrylate. (Z)-3-Ureidoacrylate peracid + H2O <=> (Z)-3-Peroxyaminoacrylate + Carbamate (R09947, EC 3.5.1.110). Catalysed by ureidoacrylate peracid hydrolase: rutB (AABC73_10745).
* N,N-Dimethylglycine <=> Sarcosine. N,N-Dimethylglycine + 2 Oxidized ferredoxin + H2O <=> Sarcosine + Formaldehyde + 2 Reduced ferredoxin + 2 H+ (R13028, EC 1.5.7.3). Catalysed by N,N-dimethylglycine/sarcosine dehydrogenase: dgcA (AABC73_26960); N,N-dimethylglycine/sarcosine catabolism electron transfer flavoprotein subunit alpha: AABC73_26950.
* Sarcosine <=> Glycine. Sarcosine + H2O + Oxygen <=> Glycine + Formaldehyde + Hydrogen peroxide (R00610, EC 1.5.3.1). Catalysed by sarcosine oxidase, subunit gamma: soxG (AABC73_26870).
* Sarcosine <=> Glycine. Sarcosine + Tetrahydrofolate + Oxygen <=> Glycine + 5,10-Methylenetetrahydrofolate + Hydrogen peroxide (R12967, EC 1.5.3.24). Catalysed by sarcosine oxidase, subunit gamma: soxG.
* Sarcosine <=> Glycine. Sarcosine + 2 Oxidized ferredoxin + H2O <=> Glycine + Formaldehyde + 2 Reduced ferredoxin + 2 H+ (R13029, EC 1.5.7.3). Catalysed by N,N-dimethylglycine/sarcosine dehydrogenase: dgcA; N,N-dimethylglycine/sarcosine catabolism electron transfer flavoprotein subunit alpha: AABC73_26950.
* 8-Amino-7-(carboxyamino)nonanoate <=> Dethiobiotin. 8-Amino-7-(carboxyamino)nonanoate + ATP <=> Dethiobiotin + ADP + Orthophosphate (R12934, EC 6.3.3.3). Catalysed by dethiobiotin synthetase: bioD.
* dTDP-glucose <=> dTDP-4-oxo-6-deoxy-D-glucose. dTDP-glucose <=> dTDP-4-oxo-6-deoxy-D-glucose + H2O (R06513, EC 4.2.1.46). Catalysed by dTDP-glucose 4,6-dehydratase: rfbB (AABC73_01555).
* 1D-myo-Inositol 3-phosphate <=> myo-Inositol. 1D-myo-Inositol 3-phosphate + H2O <=> myo-Inositol + Orthophosphate (R01187, EC 3.1.3.25). Catalysed by myo-inositol-1(or 4)-monophosphatase: suhB (AABC73_06195).
* 6-Phospho-D-gluconate <=> 2-Dehydro-3-deoxy-6-phospho-D-gluconate. 6-Phospho-D-gluconate <=> 2-Dehydro-3-deoxy-6-phospho-D-gluconate + H2O (R02036, EC 4.2.1.12). Catalysed by phosphogluconate dehydratase: edd (AABC73_05840).
* L-Glutamate <=> L-Glutamyl 5-phosphate. ATP + L-Glutamate <=> ADP + L-Glutamyl 5-phosphate (R00239, EC 2.7.2.11). Catalysed by glutamate 5-kinase: proB (AABC73_24485).
* Sulfate <=> Adenylyl sulfate. ATP + Sulfate <=> Diphosphate + Adenylyl sulfate (R00529, EC 2.7.7.4). Catalysed by sulfate adenylyltransferase subunit 2: cysD (AABC73_23930).
* (R)-2-Methylmalate <=> 2-Methylmaleate. (R)-2-Methylmalate <=> 2-Methylmaleate + H2O (R03896, EC 4.2.1.35). Catalysed by 3-isopropylmalate/(R)-2-methylmalate dehydratase small subunit: leuD (AABC73_19020).
* 2-Methylmaleate <=> D-erythro-3-Methylmalate. 2-Methylmaleate + H2O <=> D-erythro-3-Methylmalate (R03898, EC 4.2.1.35). Catalysed by 3-isopropylmalate/(R)-2-methylmalate dehydratase small subunit: leuD.
* D-erythro-3-Methylmalate <=> 2-Oxobutanoate. 2-Oxobutanoate + CO2 + NADH + H+ <=> D-erythro-3-Methylmalate + NAD+ (R00994, EC 1.1.1.85). Catalysed by 3-isopropylmalate dehydrogenase: leuB (AABC73_19010).
* Catechol <=> cis,cis-Muconate. Catechol + Oxygen <=> cis,cis-Muconate (R00817, EC 1.13.11.1). Catalysed by catechol 1,2-dioxygenase: catA (AABC73_10375).
* sn-Glycerol 3-phosphate <=> 1-Acyl-sn-glycerol 3-phosphate. sn-Glycerol 3-phosphate + Acyl-CoA <=> 1-Acyl-sn-glycerol 3-phosphate + CoA (R00851, EC 2.3.1.15). Catalysed by glycerol-3-phosphate O-acyltransferase: plsB (AABC73_06735).
* Chorismate <=> Prephenate (R01715, EC 5.4.99.5). Catalysed by chorismate mutase / prephenate dehydratase: pheA (AABC73_21485).
* Prephenate <=> Phenylpyruvate. Prephenate <=> Phenylpyruvate + H2O + CO2 (R01373, EC 4.2.1.51). Catalysed by chorismate mutase / prephenate dehydratase: pheA.
* Phenylpyruvate <=> L-Phenylalanine. L-Phenylalanine + 2-Oxoglutarate <=> Phenylpyruvate + L-Glutamate (R00694, EC 2.6.1.9). Catalysed by histidinol-phosphate aminotransferase: hisC.
* alpha-D-Glucose 6-phosphate <=> D-Glucose 1-phosphate. D-Glucose 1-phosphate <=> alpha-D-Glucose 6-phosphate (R00959, EC 5.4.2.2). Catalysed by phosphoglucomutase: pgm (AABC73_15305).
* alpha-Isopropylmalate <=> 2-Isopropylmaleate + H2O (R03968, EC 4.2.1.33). Catalysed by 3-isopropylmalate/(R)-2-methylmalate dehydratase small subunit: leuD.
* (2R,3S)-3-Isopropylmalate <=> 2-Isopropylmaleate + H2O (R04001, EC 4.2.1.33). Catalysed by 3-isopropylmalate/(R)-2-methylmalate dehydratase small subunit: leuD.
* (2R,3S)-3-Isopropylmalate <=> (2S)-2-Isopropyl-3-oxosuccinate. (2R,3S)-3-Isopropylmalate + NAD+ <=> (2S)-2-Isopropyl-3-oxosuccinate + NADH + H+ (R04426, EC 1.1.1.85). Catalysed by 3-isopropylmalate dehydrogenase: leuB.
* CDP-diacylglycerol <=> Phosphatidylserine. CDP-diacylglycerol + L-Serine <=> CMP + Phosphatidylserine (R01800, EC 2.7.8.8). Catalysed by CDP-diacylglycerol---serine O-phosphatidyltransferase: pssA (AABC73_09755).
* L-Arogenate <=> L-Phenylalanine. L-Arogenate <=> L-Phenylalanine + H2O + CO2 (R00691, EC 4.2.1.51). Catalysed by chorismate mutase / prephenate dehydratase: pheA.
* Choline <=> Betaine aldehyde. Choline + Acceptor <=> Betaine aldehyde + Reduced acceptor (R01025, EC 1.1.99.1). Catalysed by choline dehydrogenase: betA (AABC73_02745).
* Starch <=> D-Glucose 1-phosphate. Starch + Orthophosphate <=> Amylose + D-Glucose 1-phosphate (R02111, EC 2.4.1.1). Catalysed by 4-alpha-glucanotransferase: malQ (AABC73_15645).
* D-Glucose 1-phosphate <=> D-Glucose 6-phosphate (R08639, EC 5.4.2.2). Catalysed by phosphoglucomutase: pgm.
* Hexadecanoic acid <=> Palmitoyl-CoA. ATP + Hexadecanoic acid + CoA <=> AMP + Palmitoyl-CoA + Diphosphate (R01280, EC 6.2.1.3). Catalysed by long-chain-fatty-acid---CoA ligase: fadD1 (AABC73_22360), fadD2 (AABC73_22365).
* Ubiquinone + NADH + H+ => Ubiquinol + NAD+. Ubiquinone + NADH + H+ + 4 H+ <=> Ubiquinol + NAD+ + 4 H+ (R11945, EC 7.1.1.2). Catalysed by NADH-quinone oxidoreductase subunit E: nuoE (AABC73_10050); NADH-quinone oxidoreductase subunit F: nuoF (AABC73_10045); NADH-quinone oxidoreductase subunit H: nuoH (AABC73_10035); NADH-quinone oxidoreductase subunit I: nuoI (AABC73_10030); NADH-quinone oxidoreductase subunit J: nuoJ (AABC73_10025); NADH-quinone oxidoreductase subunit K: nuoK (AABC73_10020); NADH-quinone oxidoreductase subunit L: nuoL (AABC73_10015); NADH-quinone oxidoreductase subunit M: nuoM (AABC73_10010); NADH-quinone oxidoreductase subunit N: nuoN (AABC73_10005).
* 2-Oxoadipate <=> Glutaryl-CoA. 2-Oxoadipate + CoA + NAD+ <=> Glutaryl-CoA + CO2 + NADH + H+ (R01933, EC 1.2.1.-). Catalysed by dihydrolipoyl dehydrogenase: lpdA; 2-oxoglutarate dehydrogenase E2 component (dihydrolipoamide succinyltransferase): odhB.
* 3-Dehydroshikimate <=> 3,4-Dihydroxybenzoate. 3-Dehydroshikimate <=> 3,4-Dihydroxybenzoate + H2O (R01627, EC 4.2.1.118). Catalysed by 3-dehydroshikimate dehydratase: quiC (AABC73_09135).
* (2E)-Octadecenoyl-[acp] <=> Octadecanoyl-[acyl-carrier protein]. (2E)-Octadecenoyl-[acp] + NADH + H+ <=> Octadecanoyl-[acyl-carrier protein] + NAD+ (R07765, EC 1.3.1.9). Catalysed by enoyl-[acyl-carrier protein] reductase I: fabI.
* Pantetheine 4'-phosphate <=> Dephospho-CoA. Dephospho-CoA + H2O <=> Pantetheine 4'-phosphate + AMP (R03036, EC 3.6.1.9). Catalysed by nucleoside triphosphate diphosphatase: mazG (AABC73_21770).
* (S)-3-Hydroxybutanoyl-CoA <=> (R)-3-Hydroxybutanoyl-CoA (R03276, EC 5.1.2.3). Catalysed by 3-hydroxyacyl-CoA dehydrogenase / enoyl-CoA hydratase / 3-hydroxybutyryl-CoA epimerase / enoyl-CoA isomerase: fadB.
* Propanoyl-CoA <=> Propanoyl phosphate. Propanoyl-CoA + Orthophosphate <=> Propanoyl phosphate + CoA (R00921, EC 2.3.1.8). Catalysed by phosphate acetyltransferase: pta.
* Propanoyl-CoA <=> 2-Methylacetoacetyl-CoA. Propanoyl-CoA + Acetyl-CoA <=> CoA + 2-Methylacetoacetyl-CoA (R00927, EC 2.3.1.16). Catalysed by acetyl-CoA acyltransferase: fadA.
* Fumarate <=> L-Aspartate. L-Aspartate <=> Fumarate + Ammonia (R00490, EC 4.3.1.1). Catalysed by aspartate ammonia-lyase: aspA (AABC73_00850).
* L-Glutamate <=> L-Glutamine. L-Glutamine + H2O <=> L-Glutamate + Ammonia (R00256, EC 3.5.1.2, 6.3.5.5). Catalysed by glutaminase: glsB (AABC73_17705); carbamoyl-phosphate synthase large subunit: carB; carbamoyl-phosphate synthase small subunit: carA.
* 2-Oxoglutarate <=> L-Glutamate. 2 L-Glutamate + NADP+ <=> L-Glutamine + 2-Oxoglutarate + NADPH + H+ (R00114, EC 1.4.1.13). Catalysed by glutamate synthase (NADPH) large chain: gltB.
* L-Glutamate <=> (S)-1-Pyrroline-5-carboxylate. (S)-1-Pyrroline-5-carboxylate + NAD+ + 2 H2O <=> L-Glutamate + NADH + H+ (R00707, EC 1.2.1.88). Catalysed by RHH-type transcriptional regulator, proline utilization regulon repressor / proline dehydrogenase / delta 1-pyrroline-5-carboxylate dehydrogenase: putA.
* L-erythro-4-Hydroxyglutamate <=> L-1-Pyrroline-3-hydroxy-5-carboxylate. L-1-Pyrroline-3-hydroxy-5-carboxylate + NAD+ + 2 H2O <=> L-erythro-4-Hydroxyglutamate + NADH + H+ (R04444, EC 1.2.1.88). Catalysed by RHH-type transcriptional regulator, proline utilization regulon repressor / proline dehydrogenase / delta 1-pyrroline-5-carboxylate dehydrogenase: putA.
* L-erythro-4-Hydroxyglutamate <=> L-1-Pyrroline-3-hydroxy-5-carboxylate. L-1-Pyrroline-3-hydroxy-5-carboxylate + NADP+ + 2 H2O <=> L-erythro-4-Hydroxyglutamate + NADPH + H+ (R04445, EC 1.2.1.88). Catalysed by RHH-type transcriptional regulator, proline utilization regulon repressor / proline dehydrogenase / delta 1-pyrroline-5-carboxylate dehydrogenase: putA.
* L-erythro-4-Hydroxyglutamate <=> L-4-Hydroxyglutamate semialdehyde. L-erythro-4-Hydroxyglutamate + NADH + H+ <=> L-4-Hydroxyglutamate semialdehyde + NAD+ + H2O (R05051, EC 1.2.1.88). Catalysed by RHH-type transcriptional regulator, proline utilization regulon repressor / proline dehydrogenase / delta 1-pyrroline-5-carboxylate dehydrogenase: putA.
* Glyoxylate <=> Glycolate. Glycolate + Acceptor <=> Glyoxylate + Reduced acceptor (R00476, EC 1.1.99.14). Catalysed by glycolate dehydrogenase FAD-linked subunit: glcD.
* Glycolaldehyde <=> Glycolate. Glycolaldehyde + NAD+ + H2O <=> Glycolate + NADH + H+ (R01333, EC 1.2.1.21). Catalysed by lactaldehyde dehydrogenase / glycolaldehyde dehydrogenase: aldA (AABC73_12385).
* Acetate <=> Acetyl adenylate. ATP + Acetate <=> Diphosphate + Acetyl adenylate (R00316, EC 6.2.1.1). Catalysed by acetyl-CoA synthetase: acs.
* Acetyl adenylate <=> Acetyl-CoA. Acetyl adenylate + CoA <=> AMP + Acetyl-CoA (R00236, EC 6.2.1.1). Catalysed by acetyl-CoA synthetase: acs.
* Methylphosphonate <=> alpha-D-Ribose 1-methylphosphonate 5-triphosphate. ATP + Methylphosphonate <=> alpha-D-Ribose 1-methylphosphonate 5-triphosphate + Adenine (R10185, EC 2.7.8.37). Catalysed by alpha-D-ribose 1-methylphosphonate 5-triphosphate synthase subunit PhnL: phnL (AABC73_11620); alpha-D-ribose 1-methylphosphonate 5-triphosphate synthase subunit PhnH: phnH (AABC73_11600); alpha-D-ribose 1-methylphosphonate 5-triphosphate synthase subunit PhnG: phnG (AABC73_11595).
* alpha-D-Ribose 1,2-cyclic phosphate 5-phosphate <=> D-Ribose 1,5-bisphosphate. alpha-D-Ribose 1,2-cyclic phosphate 5-phosphate + H2O <=> D-Ribose 1,5-bisphosphate (R10205, EC 3.1.4.55). Catalysed by phosphoribosyl 1,2-cyclic phosphate phosphodiesterase: phnP (AABC73_11635).
* Methylglyoxal <=> Pyruvate. Methylglyoxal + NAD+ + H2O <=> Pyruvate + NADH + H+ (R00203, EC 1.2.1.22). Catalysed by lactaldehyde dehydrogenase / glycolaldehyde dehydrogenase: aldA.
* Pyruvate <=> Acetyl-CoA. Pyruvate + CoA + NAD+ <=> Acetyl-CoA + CO2 + NADH + H+ (R00209, EC 1.2.1.104). Catalysed by pyruvate dehydrogenase E1 component: aceE (AABC73_02815); dihydrolipoyl dehydrogenase: lpdA; pyruvate dehydrogenase E2 component (dihydrolipoyllysine-residue acetyltransferase): aceF (AABC73_02810).
* Phosphoenolpyruvate <=> Pyruvate. Nucleoside triphosphate + Pyruvate <=> NDP + Phosphoenolpyruvate (R02320, EC 2.7.1.40). Catalysed by pyruvate kinase: pyk.
* 2-Oxoglutarate <=> Succinyl-CoA. 2-Oxoglutarate + CoA + NAD+ <=> Succinyl-CoA + CO2 + NADH + H+ (R08549, EC 1.2.1.105). Catalysed by 2-oxoglutarate dehydrogenase E1 component: AABC73_18875; dihydrolipoyl dehydrogenase: lpdA; 2-oxoglutarate dehydrogenase E2 component (dihydrolipoamide succinyltransferase): odhB.
* D-Glutamate <=> D-Glutamine. D-Glutamine + H2O <=> D-Glutamate + Ammonia (R01579, EC 3.5.1.2). Catalysed by glutaminase: glsB.
* 2-Methylprop-2-enoyl-CoA <=> (S)-3-Hydroxyisobutyryl-CoA. 2-Methylprop-2-enoyl-CoA + H2O <=> (S)-3-Hydroxyisobutyryl-CoA (R04224, EC 4.2.1.17). Catalysed by 3-hydroxyacyl-CoA dehydrogenase / enoyl-CoA hydratase / 3-hydroxybutyryl-CoA epimerase / enoyl-CoA isomerase: fadB.
* D-Phenylalanine <=> Phenylpyruvate. D-Phenylalanine + H2O + Quinone <=> Phenylpyruvate + Ammonia + Hydroquinone (R01374, EC 1.4.5.1). Catalysed by D-amino-acid dehydrogenase: dadA (AABC73_00225).

This pathway is Metabolic pathways - Pseudomonas viridinivis.
KEGG pathway pvii01100
